L-phenylalanine biosynthesis I in Escherichia coli O157:H7 str. Sakai
Subsystem of Escherichia_coli_O157:H7_str._Sakai_Metacyc (JunGeng/Microbiota-D3), a genome-scale metabolic model of Escherichia coli O157:H7 str. Sakai. It holds 3 reactions and 5 genes.

- chorismate ⇌ prephenate in the system. chorismate mutase (EC 5.4.99.5), encoded by pheA or tyrA.
- prephenate + H+ ⇌ CO2 + 3-phenyl-2-oxopropanoate + H2O in the system. prephenate dehydratase (EC 4.2.1.51), encoded by pheA.
- 2-oxoglutarate + L-phenylalanine ⇌ L-glutamate + 3-phenyl-2-oxopropanoate in the system. phenylalanine aminotransferase;phenylalanine transaminase;glutamate:phenylpyruvate aminotransferase;glutamate:phenylalanine aminotransferase;L-phenylalanine aminotransferase;L-phenylalanine:2-oxoglutarate aminotransferase;L-phenylalanine transaminase (EC 2.6.1.1, 2.6.1.57, 2.6.1.27), encoded by aspC or ilvE or tyrB.